CoA synthesis in Escherichia coli H736
Subsystem of AGORA2 Escherichia coli H736, a genome-scale metabolic model of Escherichia coli H736, version 2.01. It holds 13 reactions and 11 genes.

reaction | equation | compartment | EC | gene rule | PMID
r0578: ATP:Pantothenate 4-Phosphotransferase | ATP + pantetheine ⇌ ADP + proton + Pantetheine 4-phosphate | cytosol | 2.7.1.33 | 656414.3.4516_7.peg | -
PTPAT: Phosphopantetheine Adenylyltransferase (Ec 2.7.7.3) | ATP + proton + Pantetheine 4-phosphate → Dephospho-CoA + Diphosphate | cytosol | - | 656414.3.4154_15.peg | -
DPCOAK: Dephospho Coenzyme A Kinase | ATP + Dephospho-CoA → ADP + Coenzyme A + proton | cytosol | 2.7.1.24 | 656414.3.226_12.peg | -
2DHPL: 2 dehydropantoate formaldehyde lyase 3 methyl 2 oxobutanoate forming | 2-Dehydropantoate ⇌ 3-methyl-2-oxobutanoate + formaldehyde | cytosol | - | ECHG_RS01355 | -
MOHMT: 3-methyl-2-oxobutanoate hydroxymethyltransferase | 3-methyl-2-oxobutanoate + Water + 5,10-Methylenetetrahydrofolate → 2-Dehydropantoate + 5,6,7,8-Tetrahydrofolate | cytosol | 2.1.2.11 | 656414.3.259.peg | -
DPR: 2-dehydropantoate 2-reductase | 2-Dehydropantoate + proton + Nicotinamide adenine dinucleotide phosphate - reduced → Nicotinamide adenine dinucleotide phosphate + (R)-Pantoate | cytosol | 1.1.1.169 | 656414.3.616.peg | -
PANTS: pantothenate synthase | beta-alanine + ATP + (R)-Pantoate → AMP + proton + (R)-Pantothenate + Diphosphate | cytosol | 6.3.2.1 | 656414.3.258.peg | -
PNTK: Pantothenate Kinase | ATP + (R)-Pantothenate → D-4-Phosphopantothenate + ADP + proton | cytosol | 2.7.1.33 | 656414.3.4516_7.peg | -
PPNCL3: Phosphopantothenate-Cysteine Ligase | D-4-Phosphopantothenate + ATP + L-cysteine → N-((R)-4-Phosphopantothenoyl)-L-cysteine + AMP + proton + Diphosphate | cytosol | 6.3.2.-, 6.3.2.5 | ECHG_RS03145 | -
PPCDC: Phosphopantothenoylcysteine Decarboxylase | N-((R)-4-Phosphopantothenoyl)-L-cysteine + proton → Carbon dioxide + Pantetheine 4-phosphate | cytosol | 4.1.1.36 | 656414.3.4159.peg | -
r0671: (R)-4-Phosphopantothenate:L-Cysteine Ligase Ec:6.3.2.5 | D-4-Phosphopantothenate + CTP + L-cysteine → N-((R)-4-Phosphopantothenoyl)-L-cysteine + CMP + proton + Diphosphate | cytosol | 6.3.2.5 | 656414.3.4159.peg | -
ACPS1: acyl-carrier protein synthase | apoprotein + Coenzyme A → acyl carrier protein + proton + adenosine 3,5-bismonophosphate(4-) | cytosol | 2.7.8.7 | ECHG_RS08580 | -
ACPpds: [acyl-carrier-protein] phosphodiesterase | acyl carrier protein + Water → apoprotein + proton + Pantetheine 4-phosphate | cytosol | 3.1.4.14 | ECHG_RS19050 | -